Pyruvate metabolism in Ehrlichia ruminantium (strain Welgevonden)
Subsystem of Path2Models BMID000000142657, a genome-scale metabolic model of Ehrlichia ruminantium (strain Welgevonden). It holds 14 reactions and 16 genes.
The model assigns no subsystems; reactions are grouped by the KEGG pathway of their KEGG reaction, so a group may be only a fragment of its pathway. Arrows are two-way because the pipeline did not curate directions.

1. Succinate:ubiquinone oxidoreductase (MNXR35686_i), EC 1.3.5.1
   succinate(2-) + Ubiquinone ⇌ Ubiquinol + fumarate(2-)  (intracellular)
   Genes: ERWE_CDS_01890 or ERWE_CDS_01900 or ERWE_CDS_07150 or ERWE_CDS_07160
   KEGG R02164

2. (S)-malate hydro-lyase (fumarate-forming) (MNXR2338_i), EC 4.2.1.2
   H2O + fumarate(2-) ⇌ (S)-malate  (intracellular)
   Genes: ERWE_CDS_06640
   KEGG R01082

3. (S)-malate:NAD+ oxidoreductase (MNXR3464_i), EC 1.1.1.299, 1.1.1.37, 1.1.1.38
   H(+) + NADH(2-) + oxaloacetate ⇌ NAD(+) + (S)-malate  (intracellular)
   Genes: ERWE_CDS_04240
   KEGG R00342

4. (S)-Malate:NADP+ oxidoreductase(oxaloacetate-decarboxylating) (MNXR3471_i), EC 1.1.1.38, 1.1.1.39, 1.1.1.40, 4.1.1.3
   CO(2) + pyruvate + NADPH ⇌ NADP(+) + (S)-malate  (intracellular)
   Genes: ERWE_CDS_01170
   KEGG R00216

5. (S)-malate:NAD+ oxidoreductase (decarboxylating) (MNXR3470_i), EC 1.1.1.38, 1.1.1.39, 1.1.1.40, 4.1.1.3
   NAD(+) + (S)-malate ⇌ NADH(2-) + CO(2) + pyruvate  (intracellular)
   Genes: ERWE_CDS_01170
   KEGG R00214

6. pyruvate:thiamin diphosphate acetaldehydetransferase (decarboxylating) (MNXR59103_i), EC 1.2.4.1, 2.2.1.6, 4.1.1.1
   H(+) + H(+) + pyruvate + Thiamine diphosphate ⇌ CO(2) + 2-Hydroxyethyl-ThPP  (intracellular)
   Genes: ERWE_CDS_00950 or ERWE_CDS_07920 or ERWE_CDS_00610 or ERWE_CDS_01380 or ERWE_CDS_05380
   KEGG R00014

7. R03270 (MNXR59470_i), EC 1.2.4.1
   H(+) + [Dihydrolipoyllysine-residue acetyltransferase] S-acetyldihydrolipoyllysine + Thiamine diphosphate ⇌ 2-Hydroxyethyl-ThPP + Enzyme N6-(lipoyl)lysine  (intracellular)
   Genes: ERWE_CDS_00950 or ERWE_CDS_07920 or ERWE_CDS_00610 or ERWE_CDS_01380 or ERWE_CDS_05380
   KEGG R03270

8. enzyme N6-(dihydrolipoyl)lysine:NAD+ oxidoreductase (MNXR60456_i), EC 1.8.1.4
   H(+) + NADH(2-) + Enzyme N6-(lipoyl)lysine ⇌ dihydrolipoylprotein + NAD(+)  (intracellular)
   Genes: ERWE_CDS_01380 or ERWE_CDS_05380 or ERWE_CDS_02690 or ERWE_CDS_08690 or ERWE_CDS_00610 or ERWE_CDS_00950 or ERWE_CDS_07920
   KEGG R07618

9. acetyl-CoA:enzyme N6-(dihydrolipoyl)lysine S-acetyltransferase (MNXR15075_i), EC 2.3.1.12
   dihydrolipoylprotein + acetyl-CoA(4-) ⇌ CoA + [Dihydrolipoyllysine-residue acetyltransferase] S-acetyldihydrolipoyllysine  (intracellular)
   Genes: ERWE_CDS_00610 or ERWE_CDS_00950 or ERWE_CDS_01380 or ERWE_CDS_05380 or ERWE_CDS_07920
   KEGG R02569

10. pyruvate:ferredoxin 2-oxidoreductase (CoA-acetylating) (MNXR56605_i), EC 1.2.7.-, 1.2.7.1
   H(+) + CO(2) + reduced ferredoxin + acetyl-CoA(4-) ⇌ CoA + oxidized ferredoxin + pyruvate  (intracellular)
   Genes: ERWE_CDS_00610 or ERWE_CDS_00950 or ERWE_CDS_01380 or ERWE_CDS_05380 or ERWE_CDS_07920
   KEGG R01196

11. ATP:pyruvate,phosphate phosphotransferase (MNXR4389_i), EC 2.7.9.1
   pyruvate + ATP + phosphate ⇌ H(+) + diphosphate(3-) + AMP + phosphoenolpyruvate  (intracellular)
   Genes: ERWE_CDS_07020
   KEGG R00206

12. ATP:pyruvate 2-O-phosphotransferase (MNXR4545_i), EC 2.7.1.40
   pyruvate + ATP ⇌ H(+) + ADP + phosphoenolpyruvate  (intracellular)
   Genes: ERWE_CDS_09080
   KEGG R00200

13. Acetyl-CoA:formate C-acetyltransferase (MNXR4175_i), EC 1.97.1.4, 2.3.1.54
   CoA + pyruvate ⇌ acetyl-CoA(4-) + formate  (intracellular)
   Genes: ERWE_CDS_00610 or ERWE_CDS_00950 or ERWE_CDS_01380 or ERWE_CDS_05380 or ERWE_CDS_07920
   KEGG R00212

14. (S)-malate:NADP+ oxidoreductase (MNXR3468_i), EC 1.1.1.299, 1.1.1.82
   H(+) + oxaloacetate + NADPH ⇌ NADP(+) + (S)-malate  (intracellular)
   Genes: ERWE_CDS_04240
   KEGG R00343